Aminobenzoate degradation in Staphylococcus aureus subsp. aureus MW2
Subsystem of 196620.5 (emmamglass/PATHGENN), a genome-scale metabolic model of Staphylococcus aureus subsp. aureus MW2. It holds 5 reactions and 6 genes.
The model file names no subsystems; reactions are grouped by the subsystem or pathway that their identifiers have in BiGG, VMH, KEGG or MetaCyc, so a group may be only a fragment of its pathway.
The model names genes by KEGG entries, such as vam:C4F17_19990. These are probably homologs, not this organism's own genes.

1. vanillate:oxygen oxidoreductase (demethylating) (rxn03586_c), EC 1.14.13.82
   Vanillate + NADH + O2 + H+ -> Protocatechuate + H2O + NAD + Formaldehyde  (cytosol)
   Genes: vam:C4F17_19990

2. 4-Nitrophenylphosphatase (rxn27618_c), EC 3.1.3.1, 3.1.3.2, 3.1.3.41
   4-Nitrophenyl phosphate + H2O <-> PNP + Phosphate  (cytosol)
   Genes: sav:SAV0929

3. rxn07541 (rxn07541_c), EC 1.7.1.-
   o-Nitrobenzoate + 2 NADPH + 2 H+ <-> o-Hydroxylaminobenzoate + H2O + 2 NADP  (cytosol)
   Genes: ag:BAF56676

4. Benzoyl phosphate phosphohydrolase (rxn01034_c), EC 3.6.1.7
   Benzoyl phosphate + H2O -> Phosphate + H+ + Benzoate  (cytosol)
   Genes: sau:SA1236

5. Acylamide aminohydrolase (rxn03869_c), EC 3.5.1.4
   Benzamide + H2O -> NH3 + Benzoate  (cytosol)
   Genes: lagg:B0E33_10030 or vei:Veis_0353

Genes: vam:C4F17_19990, sav:SAV0929, ag:BAF56676, sau:SA1236, lagg:B0E33_10030, vei:Veis_0353